A KEGG organism pathway
Organism: Pseudooceanicola antarcticus S2H3
The steps and any description are KEGG's general ones. This genome's genes are matched to them by orthology.
Only part of this genome's gene assignments is listed here.

[Reactions]
  Pyruvate => (S)-2-Acetolactate. (S)-2-Acetolactate + CO2 <=> 2 Pyruvate (R00226, EC 2.2.1.6). Catalysed by acetolactate synthase I/III small subunit: ilvN (PspS2H3_19670).
  2-Oxobutanoate => (S)-2-Aceto-2-hydroxybutanoate. Pyruvate + 2-Oxobutanoate <=> (S)-2-Aceto-2-hydroxybutanoate + CO2 (R08648, EC 2.2.1.6). Catalysed by acetolactate synthase I/III small subunit: ilvN.
  N-Acetyl-L-glutamate 5-phosphate => N-Acetyl-L-glutamate 5-semialdehyde. N-Acetyl-L-glutamate 5-semialdehyde + Orthophosphate + NADP+ <=> N-Acetyl-L-glutamate 5-phosphate + NADPH + H+ (R03443, EC 1.2.1.38). Catalysed by N-acetyl-gamma-glutamyl-phosphate reductase: argC (PspS2H3_12380).
  2-Oxoglutarate => Succinyl-CoA. 2-Oxoglutarate + CoA + NAD+ <=> Succinyl-CoA + CO2 + NADH + H+ (R08549, EC 1.2.1.105). Catalysed by dihydrolipoyl dehydrogenase: lpdA_1 (PspS2H3_11950), lpdA_2 (PspS2H3_26210).
  2-Oxoadipate => Glutaryl-CoA. 2-Oxoadipate + CoA + NAD+ <=> Glutaryl-CoA + CO2 + NADH + H+ (R01933, EC 1.2.1.-). Catalysed by dihydrolipoyl dehydrogenase: lpdA_1, lpdA_2.
  Pyruvate => Acetyl-CoA. Pyruvate + CoA + NAD+ <=> Acetyl-CoA + CO2 + NADH + H+ (R00209, EC 1.2.1.104). Catalysed by dihydrolipoyl dehydrogenase: lpdA_1, lpdA_2.
  3-Methyl-2-oxobutanoic acid => 2-Methylpropanoyl-CoA. 3-Methyl-2-oxobutanoic acid + CoA + NAD+ <=> 2-Methylpropanoyl-CoA + CO2 + NADH + H+ (R01210, EC 1.2.1.25). Catalysed by dihydrolipoyl dehydrogenase: lpdA_1, lpdA_2.
  (S)-3-Methyl-2-oxopentanoic acid => (S)-2-Methylbutanoyl-CoA. (S)-3-Methyl-2-oxopentanoic acid + CoA + NAD+ <=> (S)-2-Methylbutanoyl-CoA + CO2 + NADH + H+ (R03171, EC 1.2.1.25). Catalysed by dihydrolipoyl dehydrogenase: lpdA_1, lpdA_2.
  4-Methyl-2-oxopentanoate => 3-Methylbutanoyl-CoA. 4-Methyl-2-oxopentanoate + CoA + NAD+ <=> 3-Methylbutanoyl-CoA + CO2 + NADH + H+ (R01651, EC 1.2.1.25). Catalysed by dihydrolipoyl dehydrogenase: lpdA_1, lpdA_2.

The pathway described above: 2-Oxocarboxylic acid metabolism - Pseudooceanicola antarcticus S2H3
KEGG pathway panf01210
Class: Pathway map
